RNA degradation - Brucella sp. JSBI001
KEGG pathway bruc03018
Organism: Brucella sp. JSBI001 (Prokaryotes > Bacteria > Alphaproteobacteria > Brucella)
Projected from a reference pathway through KEGG orthologs, so not all of it need apply to this organism.
Only part of this genome's gene assignments is listed here.
Class: Genetic Information Processing > Folding, sorting and degradation

Genes:
pnp (LJ361_22830): polyribonucleotide nucleotidyltransferase [K00962; EC 2.7.7.8]
eno (LJ361_16120): enolase 1/2/3 [K01689; EC 4.2.1.11]
rho (LJ361_22275): transcription termination factor Rho [K03628]
hfq (LJ361_05870): host factor-I protein [K03666]
dnaK (LJ361_22600): molecular chaperone DnaK [K04043]
groL (LJ361_08425): chaperonin GroEL [K04077; EC 5.6.1.7]
LJ361_00715: DEAD/DEAH box helicase [K05592; EC 5.6.2.7]
rnr (LJ361_15100): ribonuclease R [K12573; EC 3.1.13.1]
LJ361_04600: ribonuclease J [K12574; EC 3.1.-.-]
ppk2 (LJ361_01675): polyphosphate kinase [K22468; EC 2.7.4.34]
